One subsystem of Path2Models BMID000000141234, a genome-scale metabolic model of Thermoanaerobacter tengcongensis (strain DSM 15242 / JCM 11007 / NBRC 100824 / MB4): 6 reactions and 14 genes.
The model assigns no subsystems; reactions are grouped by the KEGG pathway of their KEGG reaction, so a group may be only a fragment of its pathway. Arrows are two-way because the pipeline did not curate directions.

1. UDP-N-acetylmuramoyl-L-alanine:D-glutamate ligase(ADP-forming), EC 6.3.2.9
   H(+) + ADP + phosphate + UDP-N-acetylmuramoyl-L-alanyl-D-glutamate(4-) ⇌ UDP-N-acetylmuramoyl-L-alaninate(3-) + ATP + D-glutamate  (intracellular)
   Genes: TTE1647 or MetaCyc_GJEB_2979_MONOMER

2. glutamate racemase, EC 5.1.1.3
   L-glutamate ⇌ D-glutamate  (intracellular)
   Genes: TTE0209 or TTE0595 or TTE1225 or MetaCyc_GJEB_2215_MONOMER

3. UDP-N-acetylmuramate:L-alanine ligase (ADP-forming), EC 6.3.2.8
   H(+) + UDP-N-acetylmuramoyl-L-alaninate(3-) + ADP + phosphate ⇌ ATP + L-alanine zwitterion + UDP-N-acetyl-alpha-D-muramate  (intracellular)
   Genes: TTE2575 or MetaCyc_GJEB_2979_MONOMER

4. L-Glutamine amidohydrolase, EC 1.4.1.13, 1.4.7.1, 3.5.1.2, 3.5.1.38, 4.3.3.6, 6.3.5.4, 6.3.5.5
   H2O + L-glutamine zwitterion ⇌ NH4(+) + L-glutamate  (intracellular)
   Genes: TTE0821

5. L-glutamate:NAD+ oxidoreductase (deaminating), EC 1.4.1.2, 1.4.1.3, 1.4.1.4
   H2O + NAD(+) + L-glutamate ⇌ H(+) + NADH(2-) + NH4(+) + 2-oxoglutarate  (intracellular)
   Genes: TTE1205 or TTE1344 or TTE0567 or TTE0693 or TTE1206 or TTE1368

6. L-Glutamate:NADP+ oxidoreductase (deaminating), EC 1.4.1.13, 1.4.1.2, 1.4.1.3, 1.4.1.4
   H2O + NADP(+) + L-glutamate ⇌ H(+) + NH4(+) + 2-oxoglutarate + NADPH  (intracellular)
   Genes: TTE0567 or TTE0693 or TTE1205 or TTE1206 or TTE1344 or TTE1368

Genes: TTE1205, TTE1344, TTE0567, TTE0693, TTE1206, TTE1368, TTE2575, MetaCyc_GJEB_2979_MONOMER, TTE1647, TTE0209, TTE0595, TTE1225, MetaCyc_GJEB_2215_MONOMER, TTE0821

Subsystem: D-Glutamine and D-glutamate metabolism